A KEGG organism pathway
Organism: Burkholderia pseudomallei MSHR146 (Prokaryotes > Bacteria > Betaproteobacteria > Burkholderia)
The steps and any description are KEGG's general ones. This genome's genes are matched to them by orthology.

[Reactions]
Feruloyl-CoA => 4-Hydroxy-3-methoxyphenyl-beta-hydroxypropanoyl-CoA. Feruloyl-CoA + H2O <=> 4-Hydroxy-3-methoxyphenyl-beta-hydroxypropanoyl-CoA (R05772, EC 4.1.2.61). Catalysed by feruloyl-CoA hydratase/lyase: BBN_4233.
4-Hydroxy-3-methoxyphenyl-beta-hydroxypropanoyl-CoA <=> 4-Hydroxy-3-methoxy-benzaldehyde + Acetyl-CoA (R05773, EC 4.1.2.61). Catalysed by feruloyl-CoA hydratase/lyase: BBN_4233.

This pathway is Biosynthesis of various alkaloids - Burkholderia pseudomallei MSHR146.
KEGG pathway bpsu00996
Class: Metabolism > Biosynthesis of other secondary metabolites
